Pathway: Cytoskeleton in muscle cells - Methylomonas sp. EFPC1
KEGG pathway meep04820
Organism: Methylomonas sp. EFPC1 (Prokaryotes > Bacteria > other Gammaproteobacteria > Methylomonas)
Projected from a reference pathway through KEGG orthologs, so not all of it need apply to this organism.
Only part of this genome's gene assignments is listed here.
Class: Cellular Processes > Cell motility

Genes
eno (JWZ98_05230): enolase 1/2/3 [K01689; EC 4.2.1.11]
